Lysine biosynthesis in Lelliottia amnigena
Subsystem of 61646.0 (lanl/friendlyNets), a genome-scale metabolic model of Lelliottia amnigena. It holds 12 reactions and 9 genes.
The model file names no subsystems; reactions are grouped by the subsystem or pathway that their identifiers have in BiGG, VMH, KEGG or MetaCyc, so a group may be only a fragment of its pathway.

reaction | equation | compartment | EC | gene rule | PMID
rxn03087_c0: N-Succinyl-L-2,6-diaminoheptanedioate:2-oxoglutarate amino-transferase | N-Succinyl-L-2,6-diaminopimelate + 2-Oxoglutarate ⇌ N-Succinyl-L-2-amino-6-oxopimelate + L-Glutamate | cytosol | 2.6.1.17 | QXZ20224.1 | -
rxn01973_c0: N-Succinyl-LL-2,6-diaminoheptanedioate amidohydrolase | H2O + N-Succinyl-L-2,6-diaminopimelate ⇌ Succinate + LL-2,6-Diaminopimelate | cytosol | 3.5.1.18 | QXZ20978.1 | -
rxn01974_c0: LL-2,6-Diaminoheptanedioate 2-epimerase | LL-2,6-Diaminopimelate ⇌ meso-2,6-Diaminopimelate | cytosol | 5.1.1.7 | QXZ21555.1 | -
rxn02011_c0: UDP-N-acetylmuramoyl-L-alanyl-D-glutamate:(L)-meso-2,6-diaminoheptanedioate gamma-ligase (ADP-forming) | UDP-N-acetylmuramoyl-L-alanyl-D-glutamate + ATP + meso-2,6-Diaminopimelate → ADP + Phosphate + H+ + UDP-N-acetylmuramoyl-L-alanyl-D-gamma-glutamyl-meso-2-6-diaminopimelate | cytosol | 6.3.2.13 | QXZ19259.1 | -
rxn03164_c0: UDP-N-acetylmuramoyl-L-alanyl-D-glutamyl-meso-2,6-diaminoheptanedioate:D-alanyl-D-alanine ligase(ADP-forming) | ATP + Ala-Ala + UDP-N-acetylmuramoyl-L-alanyl-D-gamma-glutamyl-meso-2-6-diaminopimelate → ADP + Phosphate + H+ + UDP-N-acetylmuramoyl-L-alanyl-D-glutamyl-6-carboxy-L-lysyl-D-alanyl- D-alanine | cytosol | 6.3.2.10, 6.3.2.15 | QXZ19258.1 | -
rxn00313_c0: meso-2,6-diaminoheptanedioate carboxy-lyase (L-lysine-forming) | H+ + meso-2,6-Diaminopimelate → CO2 + L-Lysine | cytosol | 4.1.1.20 | QXZ20676.1 | -
rxn40037_c0: L-aspartate-4-semialdehyde hydro-lyase [adding pyruvate and cyclizing; (2S,4S)-4-hydroxy-2,3,4,5-tetrahydrodipicolinate-forming] | Pyruvate + L-Aspartate4-semialdehyde ⇌ (2S,4S)-4-Hydroxy-2,3,4,5-tetrahydrodipicolinate + H2O + H+ | cytosol | 4.3.3.7 | QXZ20971.1 | -
rxn39452_c0: 2,3,4,5-tetrahydrodipicolinate:NADP+ 4-oxidoreductase | H2O + NADP + tetrahydrodipicolinate ⇌ NADPH + H+ + (2S,4S)-4-Hydroxy-2,3,4,5-tetrahydrodipicolinate | cytosol | - | QXZ19299.1 | -
rxn39451_c0: 2,3,4,5-tetrahydrodipicolinate:NAD+ 4-oxidoreductase | H2O + NAD + tetrahydrodipicolinate ⇌ NADH + H+ + (2S,4S)-4-Hydroxy-2,3,4,5-tetrahydrodipicolinate | cytosol | 1.17.1.8 | QXZ19299.1 | -
rxn03012_c0: rxn03012 | L-2-Amino-6-oxopimelate → H2O + H+ + tetrahydrodipicolinate | cytosol | 3.5.99.- | - | -
rxn03031_c0: Succinyl-CoA:2,3,4,5-tetrahydropyridine-2,6-dicarboxylate N-succinyltransferase | tetrahydrodipicolinate + H2O + Succinyl-CoA → CoA + N-Succinyl-L-2-amino-6-oxopimelate | cytosol | 2.3.1.117 | QXZ19192.1 | -
rxn02929_c0: 2,3,4,5-Tetrahydrodipicolinate:NADP+ oxidoreductase | NADP + tetrahydrodipicolinate ⇌ NADPH + H+ + Dihydrodipicolinate | cytosol | 1.3.1.26 | QXZ19299.1 | -